One subsystem of Path2Models BMID000000141297, a genome-scale metabolic model of Escherichia coli O26:H11 (strain 11368 / EHEC): 2 reactions and 4 genes.
The model assigns no subsystems; reactions are grouped by the KEGG pathway of their KEGG reaction, so a group may be only a fragment of its pathway. Arrows are two-way because the pipeline did not curate directions.

- H(+) + NADH(2-) + 1-naphthaldehyde <=> (1-naphthyl)methanol + NAD(+) in the intracellular. 1-hydroxymethylnaphthalene:NAD+ oxidoreductase (EC 1.1.1.1), encoded by ECO26_0392 or ECO26_1752 or ECO26_2076 or ECO26_5012. KEGG R06917.
- H(+) + NADH(2-) + 2-naphthaldehyde <=> (2-naphthyl)methanol + NAD(+) in the intracellular. (2-naphthyl)methanol:NAD+ oxidoreductase (EC 1.1.1.1, 1.1.1.90), encoded by ECO26_0392 or ECO26_1752 or ECO26_2076 or ECO26_5012. KEGG R06927.

Subsystem: Naphthalene degradation